LPL_RA2 (Devlin-Moyer/macaw): Propanoate metabolism
Organism: Lactiplantibacillus plantarum WCFS1
10 reactions and 18 genes.

1. 2-hydroxybutyrate:NAD+ oxidoreductase, EC 1.1.1.27
   NAD+ + 2-Hydroxybutanoic acid <-> NADH + H+ + 2-Oxobutanoate  (system)
   Genes: lp_0537 or lp_1101 or lp_1245 or lp_0350 or lp_2349

2. propanoyl-CoA:formate C-propanoyltransferase, EC 2.3.1.54
   CoA + 2-Oxobutanoate <-> Formate + Propanoyl-CoA  (system)
   Genes: lp_2598 or lp_3313

3. propanoyl-CoA:phosphate propanoyltransferase, EC 2.3.1.8, 2.3.1.222
   Orthophosphate + Propanoyl-CoA <-> CoA + Propanoyl phosphate  (system)
   Genes: lp_0807

4. ATP:propanoate phosphotransferase, EC 2.7.2.1, 2.7.2.15
   ATP + Propanoate <-> ADP + Propanoyl phosphate  (system)
   Genes: lp_2242 or lp_0310 or lp_0210

5. R10996, EC 1.2.4.4
   Thiamin diphosphate + 2-Oxobutanoate -> CO2 + 2-(alpha-Hydroxypropyl)thiamine diphosphate  (system)
   Genes: lp_2154 or lp_2153

6. R10997, EC 1.2.4.4
   Enzyme N6-(lipoyl)lysine + 2-(alpha-Hydroxypropyl)thiamine diphosphate -> Thiamin diphosphate + Enzyme N6-(S-propyldihydrolipoyl)lysine  (system)
   Genes: lp_2154 or lp_2153

7. propanoyl-CoA:enzyme N6-(dihydrolipoyl)lysine S-propanoyltransferase, EC 2.3.1.168
   CoA + Enzyme N6-(S-propyldihydrolipoyl)lysine -> Propanoyl-CoA + Enzyme N6-(dihydrolipoyl)lysine  (system)
   Genes: lp_2152

8. Propane-1,3-diol:NAD+ 1-oxidoreductase, EC 1.1.1.202
   NADH + H+ + Propanal -> NAD+ + Propane-1-ol  (system)
   Genes: lp_3051

9. propan-2-ol:NAD+ oxidoreductase, EC 1.1.1.-
   NAD+ + Propan-2-ol <-> NADH + H+ + Acetone  (system)
   Genes: lp_1665 or lp_2873

10. hydroxyacetone:NAD+ 1-oxidoreductase, EC 1.1.1.-
   NADH + H+ + Methylglyoxal -> NAD+ + Hydroxyacetone  (system)
   Genes: lp_2890